Cardiolipin Biosynthesis CL(i-14:0/i-12:0/i-22:0/i-18:0) (SMP0061945, PW062897)

Organism: Homo sapiens
Category: Disease

Summary
Cardiolipin (CL) is an important component of the inner mitochondrial membrane where it constitutes about 20% of the total lipid composition. It is essential for the optimal function of numerous enzymes that are involved in mitochondrial energy metabolism. (Wikipedia) Cardiolipin biosynthesis occurs mainly in the mitochondria, but there also exists an alternative synthesis route for CDP-diacylglycerol that takes place in the endoplasmic reticulum. This second route may supplement this pathway. All membrane-localized enzymes are coloured dark green in the image. First, dihydroxyacetone phosphate (or glycerone phosphate) from glycolysis is used by the cytosolic enzyme glycerol-3-phosphate dehydrogenase [NAD(+)] to synthesize sn-glycerol 3-phosphate. Second, the mitochondrial outer membrane enzyme glycerol-3-phosphate acyltransferase esterifies an acyl-group to the sn-1 position of sn-glycerol 3-phosphate to form 1-acyl-sn-glycerol 3-phosphate (lysophosphatidic acid or LPA). Third, the enzyme 1-acyl-sn-glycerol-3-phosphate acyltransferase converts LPA into phosphatidic acid (PA or 1,2-diacyl-sn-glycerol 3-phosphate) by esterifying an acyl-group to the sn-2 position of the glycerol backbone. PA is then transferred to the inner mitochondrial membrane to continue cardiolipin synthesis. Fourth, magnesium-dependent phosphatidate cytidylyltransferase catalyzes the conversion of PA into CDP-diacylglycerol. Fifth, CDP-diacylglycerol--glycerol-3-phosphate 3-phosphatidyltransferase synthesizes phosphatidylglycerophosphate (PGP). Sixth, phosphatidylglycerophosphatase and protein-tyrosine phosphatase dephosphorylates PGP to form phosphatidylglycerol (PG). Last, cardiolipin synthase catalyzes the synthesis of cardiolipin by transferring a phosphatidyl group from a second CDP-diacylglycerol to PG. It requires a divalent metal cation cofactor. Newly synthesized cardiolipins undergo remodeling, a process carried out by the enzyme tafazzin. A mutated tafazzin gene disrupts this post-synthetic remodeling and causes Barth syndrome (BTHS), an X-linked human disease (PMID: 16973164). BTHS patients seem to lack acyl specificity and consequently, many potential cardiolipin species can exist (PMID: 16226238).

Reactions and transport
1. NADH + Dihydroxyacetone phosphate + Hydrogen Ion => NAD + Glycerol 3-phosphate; catalyst: Glycerol-3-phosphate dehydrogenase [NAD(+)], cytoplasmic (GPD1)
2. Isotetradecanoyl-CoA + Glycerol 3-phosphate => Coenzyme A + LPA(i-14:0/0:0); catalyst: Glycerol-3-phosphate acyltransferase 1, mitochondrial (GPAM)
3. LPA(i-14:0/0:0) + Isododecanoyl-CoA => Coenzyme A + PA(i-14:0/i-12:0); catalyst: 1-acyl-sn-glycerol-3-phosphate acyltransferase epsilon (AGPAT5)
4. PA(i-14:0/i-12:0) + Cytidine triphosphate => CDP-DG(i-14:0/i-12:0) + Pyrophosphate; catalyst: Phosphatidate cytidylyltransferase 2 (CDS2); EC 2.7.7.41
5. CDP-DG(i-14:0/i-12:0) + Glycerol 3-phosphate => Cytidine monophosphate + PGP(i-14:0/i-12:0); catalyst: CDP-diacylglycerol--glycerol-3-phosphate 3-phosphatidyltransferase, mitochondrial (PGS1); EC 2.7.8.5
6. Water + PGP(i-14:0/i-12:0) => PG(i-14:0/i-12:0) + Phosphate; catalyst: Phosphatidylglycerophosphatase and protein-tyrosine phosphatase 1 (PTPMT1)
7. PG(i-14:0/i-12:0) + CDP-DG(i-22:0/i-18:0) => Cytidine monophosphate + CL(i-14:0/i-12:0/i-22:0/i-18:0); catalyst: Cardiolipin synthase (CRLS1)

Linked pathways
Glycolysis via Dihydroxyacetone phosphate

Proteins
Phosphatidate cytidylyltransferase 2 (CDS2, O95674); Cardiolipin synthase (CRLS1, Q9UJA2); CDP-diacylglycerol--glycerol-3-phosphate 3-phosphatidyltransferase, mitochondrial (PGS1, Q32NB8); Glycerol-3-phosphate acyltransferase 1, mitochondrial (GPAM, Q9HCL2); Glycerol-3-phosphate dehydrogenase [NAD(+)], cytoplasmic (GPD1, P21695); Phosphatidylglycerophosphatase and protein-tyrosine phosphatase 1 (PTPMT1, Q8WUK0); 1-acyl-sn-glycerol-3-phosphate acyltransferase epsilon (AGPAT5, Q9NUQ2)

Metabolites
CDP-DG(i-14:0/i-12:0); CDP-DG(i-22:0/i-18:0); CL(i-14:0/i-12:0/i-22:0/i-18:0); Coenzyme A; Cytidine monophosphate; Cytidine triphosphate; Dihydroxyacetone phosphate; Glycerol 3-phosphate; Hydrogen Ion; Isododecanoyl-CoA; Isotetradecanoyl-CoA; LPA(i-14:0/0:0); NAD; NADH; PA(i-14:0/i-12:0); PG(i-14:0/i-12:0); PGP(i-14:0/i-12:0); Phosphate; Pyrophosphate; Water

References
PMID 16678169, PMID 21173190, PMID 22409430, PMID 18238778, PMID 16460752, PMID 24549054, PMID 7772607, PMID 14702039, PMID 17974005